Sulfur cycle - Geobacillus thermoleovorans KCTC 3570
KEGG pathway gtk01320
Organism: Geobacillus thermoleovorans KCTC 3570 (Prokaryotes > Bacteria > Bacilli > Geobacillus)
The steps and any description are KEGG's general ones. This genome's genes are matched to them by orthology.
Class: Pathway map

Assimilatory sulfate reduction, sulfate => H2S (module M00176, complete in this genome)
1) Sulfate => Adenylyl sulfate. ATP + Sulfate <=> Diphosphate + Adenylyl sulfate (R00529, EC 2.7.7.4). Catalysed by sulfate adenylyltransferase: sat (GT3570_02050).
2) Adenylyl sulfate => 3'-Phosphoadenylyl sulfate. ATP + Adenylyl sulfate <=> ADP + 3'-Phosphoadenylyl sulfate (R00509, EC 2.7.1.25). Catalysed by adenylylsulfate kinase: GT3570_02045.
3) 3'-Phosphoadenylyl sulfate => Sulfite. Thioredoxin + 3'-Phosphoadenylyl sulfate <=> Thioredoxin disulfide + Sulfite + Adenosine 3',5'-bisphosphate (R02021, EC 1.8.4.8). Catalysed by phosphoadenosine phosphosulfate reductase: GT3570_02060.
4) Sulfite => Hydrogen sulfide. Hydrogen sulfide + 3 NADP+ + 3 H2O <=> Sulfite + 3 NADPH + 3 H+ (R00858, EC 1.8.1.2). Catalysed by sulfite reductase (NADPH) flavoprotein alpha-component: GT3570_06750; sulfite reductase (NADPH) hemoprotein beta-component: GT3570_06755.

Further reactions
- Hydrogen sulfide => L-Cysteine. O-Acetyl-L-serine + Hydrogen sulfide <=> L-Cysteine + Acetate (R00897, EC 2.5.1.47). Catalysed by cysteine synthase: GT3570_00330, GT3570_07350.

Other genes on the map
- GT3570_10145: Crp/Fnr family transcriptional regulator [K16937; EC 1.8.5.2]

Modules complete in this genome
- Cysteine biosynthesis, serine => cysteine (M00021)
- Assimilatory sulfate reduction, sulfate => H2S (M00176)
